L-leucine degradation I in Limosilactobacillus reuteri
Subsystem of I49 (AGStecher/OMM12-Resource), a genome-scale metabolic model of Limosilactobacillus reuteri. It holds 3 reactions and 1 gene.

1. 3-methyl-2-oxobutanoate:NAD+ oxidoreductase (CoA-mehtylpropanoylating), EC 1.2.1.25
   NAD + CoA + 3-Methyl-2-oxobutanoate -> CO2 + NADH + Isobutyryl-CoA  (cytosol)
   Genes: QQR14966_1

2. 4-methyl-2-oxopentanoate:NAD+ oxidoreductase (CoA-mehtylpropanoylating), EC 1.2.1.25
   NAD + CoA + 4MOP -> CO2 + NADH + Isovaleryl-CoA  (cytosol)
   Genes: QQR14966_1

3. (S)-3-methyl-2-oxopentanoate:NAD+ 2-oxidoreductase (CoA-methylbutanoylating), EC 1.2.1.25
   NAD + CoA + 3MOP -> CO2 + NADH + 2-Methylbutyryl-CoA  (cytosol)
   Genes: QQR14966_1